Aminoacyl-tRNA biosynthesis in Burkholderia cenocepacia (strain MC0-3)
Subsystem of Path2Models BMID000000141051, a genome-scale metabolic model of Burkholderia cenocepacia (strain MC0-3). It holds 26 reactions and 58 genes.
The model assigns no subsystems; reactions are grouped by the KEGG pathway of their KEGG reaction, so a group may be only a fragment of its pathway. Arrows are two-way because the pipeline did not curate directions.

reaction | equation | compartment | EC | gene rule | PMID
MNXR55909_i: selenophosphate:L-seryl-tRNASec selenium transferase | H(+) + phosphate + L-selenocysteinyl-tRNA(Sec) ⇌ selenophosphate + L-seryl-tRNA(Sec) | intracellular | 2.9.1.1 | Bcenmc03_3540 or MetaCyc_GHD9_3616_MONOMER | -
MNXR60695_i: L-serine:tRNASec ligase (AMP-forming) | H(+) + ATP + L-serine + tRNA(Sec) ⇌ diphosphate(3-) + AMP + L-seryl-tRNA(Sec) | intracellular | 6.1.1.11 | Bcenmc03_0940 or MetaCyc_GHD9_965_MONOMER | -
MNXR48752_i: L-glutamate:tRNA(Glu) ligase (AMP-forming) | ATP + L-glutamate + tRNA(Glu) ⇌ diphosphate(3-) + AMP + L-glutamyl-tRNA(Glu) | intracellular | 6.1.1.17, 6.1.1.24 | Bcenmc03_2075 or MetaCyc_GHD9_2133_MONOMER or MetaCyc_GHD9_2406_MONOMER | -
MNXR59559_i: Glu-tRNA(Gln):L-glutamine amido-ligase(ADP-forming) | H2O + ATP + L-glutamine zwitterion + L-glutamyl-tRNA(Glu) ⇌ 2 H(+) + ADP + L-glutamate + Gln-tRNA(Gln) + phosphate | intracellular | 6.3.5.7 | Bcenmc03_0981 or Bcenmc03_3123 or Bcenmc03_3124 or Bcenmc03_3125 or Bcenmc03_4260 or Bcenmc03_5252 or MetaCyc_GHD9_3197_MONOMER or MetaCyc_GHD9_3198_MONOMER or MetaCyc_GHD9_3199_MONOMER | -
MNXR35885_i: L-Glutamine:tRNA(Gln) ligase (AMP-forming) | H(+) + diphosphate(3-) + AMP + Gln-tRNA(Gln) ⇌ ATP + L-glutamine zwitterion + tRNA(Gln) | intracellular | 6.1.1.18 | Bcenmc03_1383 or MetaCyc_GHD9_1423_MONOMER | -
MNXR36000_i: Asp-tRNA(Asn):L-glutamine amido-ligase (ADP-forming) | H2O + ATP + L-glutamine zwitterion + L-aspartyl-tRNA(Asn) ⇌ 2 H(+) + ADP + L-glutamate + Asn-tRNA(Asn) + phosphate | intracellular | 6.3.5.6 | Bcenmc03_0981 or Bcenmc03_3123 or Bcenmc03_3124 or Bcenmc03_3125 or Bcenmc03_4260 or Bcenmc03_5252 | -
MNXR48605_i: L-Asparagine:tRNA(Asn) ligase (AMP-forming) | H(+) + diphosphate(3-) + AMP + Asn-tRNA(Asn) ⇌ L-asparagine zwitterion + ATP + tRNA(Asn) | intracellular | 6.1.1.22 | - | -
MNXR59509_i: L-Glutamate:tRNA(Gln) ligase (AMP-forming) | H(+) + ATP + tRNA(Gln) + L-glutamate ⇌ diphosphate(3-) + AMP + L-glutamyl-tRNA(Glu) | intracellular | 6.1.1.24 | MetaCyc_GHD9_2133_MONOMER | -
MNXR48610_i: L-Isoleucine:tRNA(Ile) ligase (AMP-forming) | H(+) + diphosphate(3-) + AMP + L-isoleucyl-tRNA(Ile) ⇌ L-isoleucine zwitterion + ATP + tRNA(Ile) | intracellular | 6.1.1.5 | Bcenmc03_2537 or MetaCyc_GHD9_2609_MONOMER | -
MNXR48609_i: L-Histidine:tRNA(His) ligase (AMP-forming) | H(+) + diphosphate(3-) + AMP + L-histidyl-tRNA(His) ⇌ L-histidine zwitterion + ATP + tRNA(His) | intracellular | 6.1.1.21 | Bcenmc03_1835 or MetaCyc_GHD9_1882_MONOMER | -
MNXR48614_i: L-Phenylalanine:tRNA(Ala) ligase (AMP-forming) | H(+) + diphosphate(3-) + AMP + L-phenylalanyl-tRNA(Phe) ⇌ ATP + tRNA(Phe) + L-phenylalanine | intracellular | 6.1.1.20 | Bcenmc03_1456 or Bcenmc03_1457 or MetaCyc_GHD9_1497_MONOMER or MetaCyc_GHD9_1498_MONOMER | -
MNXR48603_i: L-Arginine:tRNA(Arg) ligase (AMP-forming) | 2 H(+) + diphosphate(3-) + AMP + Arg-tRNA(Arg) ⇌ ATP + L-argininium(1+) + tRNA(Arg) | intracellular | 6.1.1.19 | Bcenmc03_2934 or MetaCyc_GHD9_3008_MONOMER | -
MNXR55176_i: L-Cysteine:tRNA(Cys) ligase (AMP-forming) | H(+) + ATP + L-cysteine zwitterion + tRNA(Cys) ⇌ diphosphate(3-) + AMP + L-cysteinyl-tRNA(Cys) | intracellular | 6.1.1.16 | Bcenmc03_2097 or MetaCyc_GHD9_2156_MONOMER | -
MNXR48608_i: glycine:tRNA(Gly) ligase (AMP-forming) | H(+) + diphosphate(3-) + AMP + glycyl-tRNA(Gly) ⇌ glycine + ATP + tRNA(Gly) | intracellular | 6.1.1.14 | Bcenmc03_2728 or Bcenmc03_2729 or MetaCyc_GHD9_2801_MONOMER or MetaCyc_GHD9_2802_MONOMER | -
MNXR55086_i: L-Aspartate:tRNA(Asp) ligase (AMP-forming) | ATP + L-aspartate(1-) + tRNA(Asp) ⇌ diphosphate(3-) + AMP + L-aspartyl-tRNA(Asn) | intracellular | 6.1.1.12, 6.1.1.23 | Bcenmc03_2752 or MetaCyc_GHD9_2825_MONOMER | -
MNXR48615_i: L-Serine:tRNA(Ser) ligase (AMP-forming) | H(+) + diphosphate(3-) + AMP + L-seryl-tRNA(Ser) ⇌ ATP + L-serine + tRNA(Ser) | intracellular | 6.1.1.11 | Bcenmc03_0940 or MetaCyc_GHD9_965_MONOMER | -
MNXR48613_i: L-Methionine:tRNAMet ligase (AMP-forming) | H(+) + diphosphate(3-) + AMP + Met-tRNA(Met) ⇌ ATP + L-methionine zwitterion + tRNA(Met) | intracellular | 6.1.1.10 | Bcenmc03_2442 or MetaCyc_GHD9_2512_MONOMER | -
MNXR50045_i: L-Valine:tRNAVal ligase (AMP-forming) | H(+) + diphosphate(3-) + AMP + L-valyl-tRNA(Val) ⇌ L-valine zwitterion + ATP + tRNA(Val) | intracellular | 6.1.1.9 | Bcenmc03_1419 or MetaCyc_GHD9_1459_MONOMER | -
MNXR39686_i: L-Alanine:tRNA(Ala) ligase (AMP-forming) | H(+) + diphosphate(3-) + AMP + Ala-tRNA(Ala) ⇌ ATP + L-alanine zwitterion + tRNA(Ala) | intracellular | 6.1.1.7 | Bcenmc03_1387 or MetaCyc_GHD9_1427_MONOMER | -
MNXR55679_i: L-Lysine:tRNALys ligase (AMP-forming) | H(+) + ATP + L-lysinium(1+) + MNXM95609 ⇌ diphosphate(3-) + AMP + L-lysyl-tRNA(Lys) | intracellular | 6.1.1.6 | Bcenmc03_2136 or MetaCyc_GHD9_2195_MONOMER | -
MNXR48611_i: L-Leucine:tRNA(Leu) ligase (AMP-forming) | H(+) + diphosphate(3-) + AMP + Leu-tRNA(Leu) ⇌ L-leucine zwitterion + ATP + tRNA(Leu) | intracellular | 6.1.1.4 | Bcenmc03_0621 or MetaCyc_GHD9_643_MONOMER | -
MNXR48616_i: L-Threonine:tRNA(Thr) ligase (AMP-forming) | H(+) + diphosphate(3-) + AMP + L-threonyl-tRNA(Thr) ⇌ L-threonine zwitterion + ATP + tRNA(Thr) | intracellular | 6.1.1.3 | Bcenmc03_1452 or MetaCyc_GHD9_1493_MONOMER | -
MNXR48617_i: L-Tryptophan -tRNA(Trp) ligase (AMP-forming) | H(+) + diphosphate(3-) + AMP + L-tryptophyl-tRNA(Trp) ⇌ ATP + tRNA(Trp) + L-tryptophan zwitterion | intracellular | 6.1.1.2 | Bcenmc03_2115 or Bcenmc03_7076 or MetaCyc_GHD9_7163_MONOMER or MetaCyc_GHD9_2174_MONOMER | -
MNXR39679_i: L-Tyrosine:tRNA(Tyr) ligase (AMP-forming) | H(+) + diphosphate(3-) + AMP + L-tyrosyl-tRNA(Tyr) ⇌ ATP + L-tyrosine zwitterion + tRNA(Tyr) | intracellular | 6.1.1.1 | Bcenmc03_0650 or MetaCyc_GHD9_673_MONOMER | -
MNXR39691_i: L-proline:tRNA(Pro) ligase (AMP-forming) | H(+) + diphosphate(3-) + AMP + L-prolyl-tRNA(Pro) ⇌ L-proline + ATP + tRNA(Pro) | intracellular | 6.1.1.15 | Bcenmc03_0557 or MetaCyc_GHD9_579_MONOMER | -
MNXR55425_i: 10-Formyltetrahydrofolate:L-methionyl-tRNA N-formyltransferase | (6S)-5,6,7,8-tetrahydrofolate + N-formylmethionyl-tRNA(fMet) ⇌ 10-formyltetrahydrofolate(2-) + Met-tRNA(Met) | intracellular | 2.1.2.9 | Bcenmc03_1885 or Bcenmc03_3142 | -